65058.66 (emmamglass/PATHGENN): Pentose phosphate pathway
Organism: Corynebacterium ulcerans
17 reactions and 19 genes.
The model file names no subsystems; reactions are grouped by the subsystem or pathway that their identifiers have in BiGG, VMH, KEGG or MetaCyc, so a group may be only a fragment of its pathway.
Identifiers like cun:Cul210932_0306 are KEGG genes, often of other species, which seem to stand in for this genome's matching genes.

1. 2-Deoxy-D-Ribose-5-Phosphate Acetaldehyde-Lyase (D-Glyceraldehyde-3-Phosphate-Forming) (rxn00784_c), EC 4.1.2.4
   deoxyribose-5-phosphate ⇌ Acetaldehyde + Glyceraldehyde3-phosphate  (cytosol)
   Genes: cun:Cul210932_0306 or cun:Cul210932_0227

2. Transketolase (rxn34273_c), EC 2.2.1.1
   D-Xylulose5-phosphate + alpha-D-Ribose 5-phosphate ⇌ Sedoheptulose7-phosphate + Glyceraldehyde3-phosphate  (cytosol)
   Genes: cuc:CULC809_01200

3. D-Fructose 6-phosphate:D-glyceraldehyde-3-phosphate glycolaldehyde transferase (rxn27536_c), EC 2.2.1.1
   D-Xylulose5-phosphate + D-Erythrose4-phosphate ⇌ Glyceraldehyde3-phosphate + 6-O-phosphonato-beta-D-fructofuranose  (cytosol)
   Genes: cuc:CULC809_01200

4. Transaldolase (rxn33318_c), EC 2.2.1.2
   Glyceraldehyde3-phosphate + Sedoheptulose7-phosphate ⇌ D-fructose-6-phosphate + D-Erythrose4-phosphate  (cytosol)
   Genes: cun:Cul210932_1267

5. Ribokinase (rxn33469_c), EC 2.7.1.15
   D-Ribose + ATP ⇌ ribose-5-phosphate + ADP + H+  (cytosol)
   Genes: pvg:CRN77_12695 or mbj:KQ51_01759 or pvl:AOB99_08105 or cuc:CULC809_00531

6. 5-phosphoribose pyrophosphorylase (rxn38273_c), EC 2.7.6.1
   ATP + ribose-5-phosphate ⇌ AMP + H+ + PRPP  (cytosol)
   Genes: cul:CULC22_00762

7. 5-phosphoribose isomerase (rxn38284_c), EC 5.3.1.6
   ribose-5-phosphate ⇌ D-Ribulose5-phosphate  (cytosol)
   Genes: cue:CULC0102_1821

8. Erythrose-4-Phosphate Epimerase (rxn28146_c), EC 5.1.3.1
   D-Ribulose5-phosphate ⇌ D-Xylulose5-phosphate  (cytosol)
   Genes: cun:Cul210932_1285

9. Phosphogluconate Dehydrogenase (Decarboxylating) (rxn38009_c), EC 1.1.1.351, 1.1.1.44
   NADP + 6-Phospho-D-gluconate ⇌ NADPH + CO2 + D-Ribulose5-phosphate  (cytosol)
   Genes: cuc:CULC809_01059

10. Deoxyribokinase (rxn01987_c), EC 2.7.1.15
   ADP + H+ + deoxyribose-5-phosphate ⇌ Thyminose + ATP  (cytosol)
   Genes: pvg:CRN77_12695 or mbj:KQ51_01759 or pvl:AOB99_08105 or cuc:CULC809_00531

11. ATP:(R)-glycerate 2-phosphotransferase (rxn27876_c), EC 2.7.1.-, 2.7.1.165, 2.7.1.31
   Glycerate + ATP ⇌ ADP + H+ + 2-Phospho-D-glycerate  (cytosol)
   Genes: cul:CULC22_01460

12. Phosphoglucomutase (rxn34262_c), EC 5.4.2.2, 5.4.2.7
   Ribose 1-phosphate ⇌ alpha-D-Ribose 5-phosphate  (cytosol)
   Genes: salx:SALLE_v1c03860 or cun:Cul210932_1872

13. 6-phosphoglucose dehydrogenase (rxn38115_c), EC 1.1.1.49
   NADP + beta-D-Glucose 6-phosphate ⇌ NADPH + H+ + 6-phospho-D-glucono-1-5-lactone  (cytosol)
   Genes: cun:Cul210932_1268

14. 6-Phosphogluconolactonase (rxn19018_c), EC 3.1.1.31
   6-phospho-D-glucono-1-5-lactone + H2O ⇌ 6-Phospho-D-gluconate + H+  (cytosol)
   Genes: cun:Cul210932_1270

15. 6-phospho-D-gluconate:NADP+ 2-oxidoreductase (rxn01475_c), EC 1.1.1.43
   NADP + 6-Phospho-D-gluconate ⇌ 6-Phospho-2-dehydro-D-gluconate + NADPH + H+  (cytosol)
   Genes: svc:STVA_44280

16. 6-Phospho-2-dehydro-D-gluconate:NAD+ 2-oxidoreductase (rxn01474_c), EC 1.1.1.43
   NAD + 6-Phospho-D-gluconate ⇌ 6-Phospho-2-dehydro-D-gluconate + NADH + H+  (cytosol)
   Genes: svc:STVA_44280

17. Gluconokinase (rxn34226_c), EC 2.7.1.12
   GLCN + ATP ⇌ ADP + H+ + 6-Phospho-D-gluconate  (cytosol)
   Genes: cun:Cul210932_0200